Tyrosine, Tryptophan, and Phenylalanine Metabolism in an organism or community that the file does not name
Subsystem of SRR9205838.asm1 (Gibbons-Lab/2021_microbiome_course_data), a genome-scale metabolic model of an organism or community that the file does not name. It holds 20 reactions and 25 genes.
The model file names no subsystems; reactions are grouped by the subsystem or pathway that their identifiers have in BiGG, VMH, KEGG or MetaCyc, so a group may be only a fragment of its pathway.

1. 3-deoxy-D-arabino-heptulosonate 7-phosphate synthetase, EC 2.5.1.54
   D-Erythrose 4-phosphate + H2O + Phosphoenolpyruvate => 2-Dehydro-3-deoxy-D-arabino-heptonate 7-phosphate + Phosphate  (cytosol)
   Genes: k141_146_16
   Rhea 14717, 14718; KEGG R01826; MetaNetX MNXR97218

2. 3-dehydroquinate synthase, EC 4.2.3.4
   2-Dehydro-3-deoxy-D-arabino-heptonate 7-phosphate => 3-Dehydroquinate + Phosphate  (cytosol)
   Genes: k141_162_79
   Rhea 21968, 21969; KEGG R03083; MetaNetX MNXR97447

3. 3-dehydroquinate dehydratase, irreversible, EC 4.2.1.10
   3-Dehydroquinate => 3-Dehydroshikimate + H2O  (cytosol)
   Genes: k141_113_239 or k141_162_79 or k141_31_38
   Rhea 21096, 21097; KEGG R03084; MetaNetX MNXR97449

4. Shikimate dehydrogenase, EC 1.1.1.25, 1.1.1.282
   3-Dehydroshikimate + H+ + NADPH <=> NADP+ + Shikimate  (cytosol)
   Genes: k141_102_19 or k141_161_85 or k141_162_79
   Rhea 17737, 17738; KEGG R02413; MetaNetX MNXR104378

5. Shikimate kinase, EC 2.7.1.71
   ATP + Shikimate => ADP + H+ + Shikimate 5-phosphate  (cytosol)
   Genes: k141_162_79 or k141_57_71
   Rhea 13121, 13122; KEGG R02412; MetaNetX MNXR104379

6. 3-phosphoshikimate 1-carboxyvinyltransferase, EC 2.5.1.19
   Phosphoenolpyruvate + Shikimate 5-phosphate <=> 5-O-(1-Carboxyvinyl)-3-phosphoshikimate + Phosphate  (cytosol)
   Genes: k141_162_73 or k141_162_79
   Rhea 21256, 21257; KEGG R03460; MetaNetX MNXR103226

7. Chorismate synthase, EC 4.2.3.5
   5-O-(1-Carboxyvinyl)-3-phosphoshikimate => Chorismate + Phosphate  (cytosol)
   Genes: k141_134_326
   Rhea 21020, 21021; KEGG R01714; MetaNetX MNXR96709

8. Anthranilate synthase, EC 4.1.3.27
   Chorismate + L-Glutamine => Anthranilate + L-Glutamate + H+ + Pyruvate  (cytosol)
   Genes: k141_60_76 or k141_60_77 or (k141_60_75 and k141_60_77) or (k141_60_76 and k141_60_77)
   Rhea 21732, 21733; KEGG R00986; MetaNetX MNXR95843

9. Anthranilate phosphoribosyltransferase, EC 2.4.2.18
   Anthranilate + 5-Phospho-alpha-D-ribose 1-diphosphate => Diphosphate + N-(5-Phospho-D-ribosyl)anthranilate  (cytosol)
   Genes: k141_60_75 or k141_60_76 or k141_60_77
   Rhea 11768, 11769; KEGG R01073; MetaNetX MNXR95842

10. Phosphoribosylanthranilate isomerase (irreversible), EC 5.3.1.24
   N-(5-Phospho-D-ribosyl)anthranilate => 1-(2-Carboxyphenylamino)-1-deoxy-D-ribulose 5-phosphate  (cytosol)
   Genes: k141_145_131 or k141_60_73 or k141_60_74
   Rhea 21540, 21541; KEGG R03509; MetaNetX MNXR103156

11. Indole-3-glycerol-phosphate synthase, EC 4.1.1.48
   1-(2-Carboxyphenylamino)-1-deoxy-D-ribulose 5-phosphate + H+ => C'-(3-Indolyl)-glycerol 3-phosphate + CO2 + H2O  (cytosol)
   Genes: k141_60_73 or k141_60_74 or k141_60_76
   Rhea 23476, 23477; KEGG R03508; MetaNetX MNXR100814

12. Tryptophan synthase (indoleglycerol phosphate), EC 4.2.1.20
   C'-(3-Indolyl)-glycerol 3-phosphate + L-Serine => Glyceraldehyde 3-phosphate + H2O + L-Tryptophan  (cytosol)
   Genes: k141_60_72 or k141_60_78 or (k141_113_203 and k141_60_72) or (k141_60_72 and k141_60_78) or (k141_113_203 and k141_60_72 and k141_60_78)
   Rhea 10532, 10533; KEGG R02722; MetaNetX MNXR104343

13. Tryptophan synthase (indoleglycerol phosphate), EC 4.1.2.8, 4.2.1.20
   C'-(3-Indolyl)-glycerol 3-phosphate => Glyceraldehyde 3-phosphate + Indole  (cytosol)
   Genes: k141_60_72 or k141_60_78 or (k141_60_72 and k141_60_78)
   Rhea 14081, 14082; KEGG R02340; MetaNetX MNXR99889

14. Tryptophan synthase (indole), EC 4.2.1.122, 4.2.1.20
   Indole + L-Serine => H2O + L-Tryptophan  (cytosol)
   Genes: k141_113_203 or k141_60_78 or (k141_60_72 and k141_60_78)
   Rhea 26434, 26435; KEGG R00674; MetaNetX MNXR104946

15. Phenylalanine transaminase, EC 2.6.1.1, 2.6.1.5, 2.6.1.57, 2.6.1.9
   2-Oxoglutarate + L-Phenylalanine <=> L-Glutamate + Phenylpyruvate  (cytosol)
   Genes: k141_105_38 or k141_107_6 or k141_145_262 or k141_25_171 or k141_60_249 or (k141_107_6 and k141_60_249)
   Rhea 25152, 25153; KEGG R00694; MetaNetX MNXR126234

16. Tyrosine transaminase, EC 2.6.1.1, 2.6.1.5, 2.6.1.57, 2.6.1.9
   2-Oxoglutarate + L-Tyrosine <=> 3-(4-Hydroxyphenyl)pyruvate + L-Glutamate  (cytosol)
   Genes: k141_105_38 or k141_107_6 or k141_145_262 or k141_25_171 or k141_60_249 or (k141_107_6 and k141_60_249)
   Rhea 15093, 15094; KEGG R00734; MetaNetX MNXR105000

17. Tyrosine transaminase  irreversible, EC 2.6.1.1, 2.6.1.5, 2.6.1.57, 2.6.1.9
   3-(4-Hydroxyphenyl)pyruvate + L-Glutamate => 2-Oxoglutarate + L-Tyrosine  (cytosol)
   Genes: k141_145_262 or k141_25_171
   Rhea 15093, 15094; KEGG R00734; MetaNetX MNXR105000

18. Chorismate mutase, EC 5.4.99.5
   Chorismate => Prephenate  (cytosol)
   Genes: k141_146_14 or k141_146_16 or k141_146_17
   Rhea 13897, 13898; KEGG R01715; MetaNetX MNXR96708

19. Prephenate dehydrogenase, EC 1.3.1.12
   NAD+ + Prephenate => 3-(4-Hydroxyphenyl)pyruvate + CO2 + NADH  (cytosol)
   Genes: k141_146_17
   Rhea 13869, 13870; KEGG R01728; MetaNetX MNXR103121

20. Prephenate dehydratase, EC 4.2.1.51, 4.2.1.91
   H+ + Prephenate => CO2 + H2O + Phenylpyruvate  (cytosol)
   Genes: k141_146_14
   Rhea 21648, 21649; KEGG R01373; MetaNetX MNXR126086